Cell wall biosynthesis in Acinetobacter pittii D499
Subsystem of AGORA2 Acinetobacter pittii D499, a genome-scale metabolic model of Acinetobacter pittii D499, version 2.01. It holds 37 reactions and 32 genes.

1. R07384
   CMP + 2 proton + Plasmenylethanolamine <-> 1-Alkenyl-2-acylglycerol + CDP-ethanolamine(1-)  (cytosol)
   Genes: WP_002116751.1 or KOO_RS0101940

2. Ethanolamine ammonia-lyase, EC 4.3.1.7
   Ethanolamine -> Acetaldehyde + Ammonium  (cytosol)
   Genes: KOO_RS0106010 or WP_002118712.1

3. Ethanolamine phosphorylase, EC 4.99.1.-
   Ethanolamine + hydrogenphosphate -> (2-Aminoethyl)phosphonate + Hydrogen peroxide  (cytosol)
   Genes: WP_002116039.1 or KOO_RS0104345

4. glucosamine-1-phosphate N-acetyltransferase, EC 2.3.1.157
   Acetyl-CoA + D-Glucosamine 1-phosphate -> N-Acetyl-D-glucosamine 1-phosphate + Coenzyme A + proton  (cytosol)
   Genes: 1086014.3.146_5_4.peg

5. glutamine synthetase (uaaAgld), EC 6.3.1.2
   ATP + Ammonium + Undecaprenyl-diphospho-N-acetylmuramoyl-(N-acetylglucosamine)-L-alanyl-D-glutamyl-L-lysyl-D-alanyl-D-alanine -> ADP + proton + hydrogenphosphate + Undecaprenyl-diphospho-N-acetylmuramoyl-(N-acetylglucosamine)-L-alanyl-D-glutaminyl-L-lysyl-D-alanyl-D-alanine  (cytosol)
   Genes: KOO_RS0106640

6. 3-hydroxybutyryl-CoA dehydrogenase, EC 1.1.1.157
   3-hydroxyadipyl-CoA + Nicotinamide adenine dinucleotide -> 2 proton + Nicotinamide adenine dinucleotide - reduced + 3-Oxoadipyl-CoA  (cytosol)

7. Hexadecanoyl(palmitoyl)-glycerol-3-phosphate O-acyltransferase
   Glycerol 3-phosphate + fa6coa,Iso-C16:0 CoA Isohexadecanoyl-CoA <-> 1-hexadecanoyl-sn-glycerol 3-phosphate + Coenzyme A  (cytosol)
   Genes: KOO_RS0102505

8. phosphoglucosamine mutase, EC 5.4.2.10
   D-Glucosamine 1-phosphate <-> D-Glucosamine 6-phosphate  (cytosol)
   Genes: 1086014.3.228_3.peg

9. Polyglycerol-phosphate alpha-glucosyltransferase
   Prenol-45n teichoic acid + 45 UDPglucose <-> 45 proton + Prenol-45n teichoic acid-glucose substituted + 45 UDP  (cytosol)
   Genes: KOO_RS0103275 or KOO_RS0104540

10. Stearoyl-glycerol-3-phosphate O-acyltransferase
   Glycerol 3-phosphate + Stearoyl-CoA (n-C18:0CoA) -> 1-octadecanoyl-sn-glycerol 3-phosphate + Coenzyme A  (cytosol)
   Genes: KOO_RS0102505

11. Tetradecanoyl-CoA(myristoyl)-glycerol-3-phosphate O-acyltransferase
   Glycerol 3-phosphate + Tetradecanoyl-CoA (n-C14:0CoA) <-> 1-tetradecanoyl-sn-glycerol 3-phosphate + Coenzyme A  (cytosol)
   Genes: KOO_RS0102505

12. DTDP-4-Dehydrorhamnose 3, 5-Epimerase, EC 5.1.3.13
   dTDP-4-dehydro-6-deoxy-alpha-D-glucose(2-) -> dTDP-4-dehydro-6-deoxy-L-mannose(2-)  (cytosol)
   Genes: KOO_RS0119470 or WP_005071806.1

13. Myristoyl-lipoteichoic acid synthesis n=24 linked glucose substituted
   Myristoyllipoteichoic acid (n=24), linked, unsubstituted + 24 UDPglucose <-> 24 proton + Myristoyllipoteichoic acid (n=24), linked, glucose substituted + 24 UDP  (cytosol)
   Genes: KOO_RS0103275 or KOO_RS0104540

14. Palmitoyl-lipoteichoic acid synthesis n=24 linked glucose substituted
   Palmitoyllipoteichoic acid (n=24), linked, unsubstituted + 24 UDPglucose <-> 24 proton + Palmitoyllipoteichoic acid (n=24), linked, glucose substituted + 24 UDP  (cytosol)
   Genes: KOO_RS0104540 or KOO_RS0103275

15. Stearoyl-lipoteichoic acsd synthesis n=24 linked glucose substituted
   Stearoyllipoteichoic acid (n=24), linked, unsubstituted + 24 UDPglucose <-> 24 proton + Stearoyllipoteichoic acid (n=24), linked, glucose substituted + 24 UDP  (cytosol)
   Genes: KOO_RS0103275 or KOO_RS0104540

16. Anteisopentadecanoyl-lipoteichoic acid synthesis n=24 linked glucose substituted
   Anteisopentadecanoyllipoteichoic acid (n=24), linked, unsubstituted + 24 UDPglucose <-> Anteisopentadecanoyllipoteichoic acid (n=24), linked, glucose substituted + 24 proton + 24 UDP  (cytosol)
   Genes: KOO_RS0103275 or KOO_RS0104540

17. Anteisoheptadecanoyl-lipoteichoic acid synthesis n=24 linked glucose substituted
   Anteisoheptadecanoyllipoteichoic acid (n=24), linked, unsubstituted + 24 UDPglucose <-> Anteisoheptadecanoyllipoteichoic acid (n=24), linked, glucose substituted + 24 proton + 24 UDP  (cytosol)
   Genes: KOO_RS0103275 or KOO_RS0104540

18. Isotetradecanoyl-lipoteichoic acid synthesis n=24 linked glucose substituted
   Isotetradecanoyllipoteichoic acid (n=24), linked, unsubstituted + 24 UDPglucose <-> 24 proton + Isotetradecanoyllipoteichoic acid (n=24), linked, glucose substituted + 24 UDP  (cytosol)
   Genes: KOO_RS0103275 or KOO_RS0104540

19. Isopentadecanoyl-lipoteichoic acid synthesis n=24 linked glucose substituted
   Isopentadecanoyllipoteichoic acid (n=24), linked, unsubstituted + 24 UDPglucose <-> 24 proton + Isopentadecanoyllipoteichoic acid (n=24), linked, glucose substituted + 24 UDP  (cytosol)
   Genes: KOO_RS0104540 or KOO_RS0103275

20. Isohexadecanoyl-lipoteichoic acid synthesis n=24 linked glucose substituted
   Isohexadecanoyllipoteichoic acid (n=24), linked, unsubstituted + 24 UDPglucose <-> 24 proton + Isohexadecanoyllipoteichoic acid (n=24), linked, glucose substituted + 24 UDP  (cytosol)
   Genes: KOO_RS0103275 or KOO_RS0104540

21. Isoheptadecanoyl-lipoteichoic acid synthesis n=24 linked glucose substituted
   Isoheptadecanoyllipoteichoic acid (n=24), linked, unsubstituted + 24 UDPglucose <-> 24 proton + Isoheptadecanoyllipoteichoic acid (n=24), linked, glucose substituted + 24 UDP  (cytosol)
   Genes: KOO_RS0104540 or KOO_RS0103275

22. UDP-N-acetylenolpyruvoylglucosamine reductase, EC 1.1.1.158
   proton + Nicotinamide adenine dinucleotide phosphate - reduced + UDP-N-acetyl-3-O-(1-carboxyvinyl)-D-glucosamine -> Nicotinamide adenine dinucleotide phosphate + UDP-N-acetylmuramate  (cytosol)
   Genes: KOO_RS0108295 or WP_005073835.1

23. UDP-N-acetylmuramoyl-L-alanine synthetase, EC 6.3.2.8
   L-alanine + ATP + UDP-N-acetylmuramate -> ADP + proton + hydrogenphosphate + UDP-N-acetylmuramoyl-L-alanine  (cytosol)
   Genes: KOO_RS0101175 or WP_005803230.1

24. UDP-N-acetylmuramoyl-L-alanyl-D-glutamate synthetase, EC 6.3.2.9
   ATP + D-Glutamate + UDP-N-acetylmuramoyl-L-alanine -> ADP + proton + hydrogenphosphate + UDP-N-acetylmuramoyl-L-alanyl-D-glutamate  (cytosol)
   Genes: WP_002121241.1 or KOO_RS0118590

25. UDP-N-acetylmuramoyl-L-alanyl-D-glutamate:L-lysine ligase
   ATP + L-lysine + UDP-N-acetylmuramoyl-L-alanyl-D-glutamate <-> ADP + proton + hydrogenphosphate + UDP-N-acetylmuramoyl-L-alanyl-alpha-D-glutamyl-L-lysine  (cytosol)
   Genes: KOO_RS0114180 or WP_005802899.1

26. UDP-N-acetylmuramoyl-L-alanyl-D-glutamyl-meso-2,6-diaminopimelate synthetase, EC 6.3.2.13
   meso-2,6-Diaminoheptanedioate + ATP + UDP-N-acetylmuramoyl-L-alanyl-D-glutamate -> ADP + proton + hydrogenphosphate + UDP-N-acetylmuramoyl-L-alanyl-D-gamma-glutamyl-meso-2,6-diaminopimelate  (cytosol)
   Genes: KOO_RS0101930

27. UDP-N-acetylmuramoyl-L-alanyl-D-glutamyl-meso-2,6-diaminopimeloyl-D-alanyl-D-alanine synthetase, EC 6.3.2.15
   D-Alanyl-D-alanine + ATP + UDP-N-acetylmuramoyl-L-alanyl-D-gamma-glutamyl-meso-2,6-diaminopimelate -> ADP + proton + hydrogenphosphate + UDP-N-acetylmuramoyl-L-alanyl-D-glutamyl-meso-2,6-diaminopimeloyl-D-alanyl-D-alanine  (cytosol)

28. phospho-N-acetylmuramoyl-pentapeptide-transferase (meso-2,6-diaminopimelate), EC 2.7.8.13
   Undecaprenyl phosphate + UDP-N-acetylmuramoyl-L-alanyl-D-glutamyl-meso-2,6-diaminopimeloyl-D-alanyl-D-alanine -> Undecaprenyl-diphospho-N-acetylmuramoyl-L-alanyl-D-glutamyl-meso-2,6-diaminopimeloyl-D-alanyl-D-alanine + UMP  (cytosol)
   Genes: WP_002116751.1 or KOO_RS0101940

29. UDP-N-acetylglucosamine-N-acetylmuramyl-(pentapeptide)pyrophosphoryl-undecaprenol N-acetylglucosamine transferase, EC 2.4.1.227
   UDP-N-acetyl-alpha-D-glucosamine(2-) + Undecaprenyl-diphospho-N-acetylmuramoyl-L-alanyl-D-glutamyl-meso-2,6-diaminopimeloyl-D-alanyl-D-alanine -> proton + Undecaprenyl-diphospho-N-acetylmuramoyl-(N-acetylglucosamine)-L-ala-D-glu-meso-2,6-diaminopimeloyl-D-ala-D-ala + UDP  (cytosol)
   Genes: WP_019767378.1 or KOO_RS0101170

30. glutamine synthetase (uaagmda), EC 6.3.1.2
   ATP + Ammonium + Undecaprenyl-diphospho-N-acetylmuramoyl-(N-acetylglucosamine)-L-ala-D-glu-meso-2,6-diaminopimeloyl-D-ala-D-ala -> ADP + proton + hydrogenphosphate + Undecaprenyl-diphospho-N-acetylmuramoyl-(N-acetylglucosamine)-L-alanyl-D-glutaminyl-meso-2,6-diaminopimeloyl-D-alanyl-D-alanine  (cytosol)
   Genes: KOO_RS0106640

31. Peptidoglycan subunit synthesis
   Peptidoglycan polymer (n-1 subunits) + proton + Undecaprenyl-diphospho-N-acetylmuramoyl-(N-acetylglucosamine)-L-ala-D-glu-meso-2,6-diaminopimeloyl-D-ala-D-ala -> Peptidoglycan polymer (n subunits) + Carbon dioxide + Undecaprenyl diphosphate  (cytosol)
   Genes: KOO_RS0106990 or KOO_RS0101955

32. undecaprenyl-diphosphatase, EC 3.6.1.27
   Water + Undecaprenyl diphosphate -> proton + hydrogenphosphate + Undecaprenyl phosphate  (cytosol)
   Genes: WP_002116515.1 or KOO_RS0104100 or WP_016802624.1

33. phospho-N-acetylmuramoyl-pentapeptide-transferase (gamma-glutamate), EC 2.7.8.13
   UDP-N-acetylmuramoyl-L-alanyl-gamma-D-glutamyl-L-lysyl-D-alanyl-D-alanine + Undecaprenyl phosphate -> Undecaprenyl-diphospho-N-acetylmuramoyl-L-alanyl-gamma-D-glutamyl-L-lysyl-D-alanyl-D-alanine + UMP  (cytosol)
   Genes: WP_002116751.1 or KOO_RS0101940

34. UDP-N-acetylglucosamine-N-acetylmuramyl-(pentapeptide)pyrophosphoryl-undecaprenol N-acetylglucosamine transferase, EC 2.4.1.227
   Undecaprenyl-diphospho-N-acetylmuramoyl-L-alanyl-gamma-D-glutamyl-L-lysyl-D-alanyl-D-alanine + UDP-N-acetyl-alpha-D-glucosamine(2-) -> proton + Undecaprenyl-diphospho-N-acetylmuramoyl-(N-acetylglucosamine)-L-alanyl-gamma-D-glutamyl-L-lysyl-D-alanyl-D-alanine + UDP  (cytosol)
   Genes: WP_019767378.1 or KOO_RS0101170

35. glutamine synthetase (uaaGgla), EC 6.3.1.2
   ATP + Ammonium + Undecaprenyl-diphospho-N-acetylmuramoyl-(N-acetylglucosamine)-L-alanyl-gamma-D-glutamyl-L-lysyl-D-alanyl-D-alanine -> ADP + proton + hydrogenphosphate + Undecaprenyl-diphospho-N-acetylmuramoyl-(N-acetylglucosamine)-L-alanyl-D-isoglutaminyl-L-lysyl-D-alanyl-D-alanine  (cytosol)
   Genes: KOO_RS0106640

36. Undecaprenyl diphosphate synthase, EC 2.5.1.31
   Farnesyl diphosphate + 8 Isopentenyl diphosphate -> 8 Diphosphate + Undecaprenyl diphosphate  (cytosol)
   Genes: KOO_RS0108615

37. URFGTT, EC 2.1.1.-
   2-Octaprenyl-6-methoxy-1,4-benzoquinone + S-Adenosyl-L-methionine -> 2-Octaprenyl-3-methyl-6-methoxy-1,4-benzoquinone + S-Adenosyl-L-homocysteine + proton  (cytosol)
   Genes: 1086014.3.3452_13.peg

Genes: KOO_RS0114180, WP_005802899.1, WP_002116751.1, KOO_RS0101940, KOO_RS0106010, WP_002118712.1, WP_002116039.1, KOO_RS0104345, 1086014.3.146_5_4.peg, KOO_RS0106640, KOO_RS0102505, KOO_RS0106990, KOO_RS0101955, 1086014.3.228_3.peg, KOO_RS0103275, KOO_RS0104540, KOO_RS0119470, WP_005071806.1, KOO_RS0101930, WP_019767378.1, KOO_RS0101170, WP_002121241.1, KOO_RS0118590, KOO_RS0101175, WP_005803230.1, KOO_RS0108295, WP_005073835.1, WP_002116515.1, KOO_RS0104100, WP_016802624.1, KOO_RS0108615, 1086014.3.3452_13.peg